Organism: Mus musculus
Category: Metabolite Pathway / Metabolic

## Reactions
1. NADH + Dihydroxyacetone phosphate + Hydrogen Ion => NAD + Glycerol 3-phosphate; catalysed by Glycerol-3-phosphate dehydrogenase [NAD(+)], cytoplasmic (Gpd1)
2. Myristoleoyl-CoA + Glycerol 3-phosphate => Coenzyme A + LPA(14:1(9Z)/0:0); catalysed by Glycerol-3-phosphate acyltransferase 1, mitochondrial (Gpam)
3. Transport: LPA(14:1(9Z)/0:0) [Mitochondrial Outer Membrane] => LPA(14:1(9Z)/0:0) [Endoplasmic Reticulum Membrane]
4. Osbondoyl-CoA + LPA(14:1(9Z)/0:0) => Coenzyme A + PA(14:1(9Z)/22:5(4Z,7Z,10Z,13Z,16Z)); catalysed by 1-acyl-sn-glycerol-3-phosphate acyltransferase beta (Agpat2)
5. Water + PA(14:1(9Z)/22:5(4Z,7Z,10Z,13Z,16Z)) => DG(14:1(9Z)/22:5(4Z,7Z,10Z,13Z,16Z)/0:0) + Phosphate; catalysed by Phosphatidate phosphatase LPIN1 (Lpin1)
6. DG(14:1(9Z)/22:5(4Z,7Z,10Z,13Z,16Z)/0:0) + Tetracosanoyl-CoA => Coenzyme A + TG(14:1(9Z)/22:5(4Z,7Z,10Z,13Z,16Z)/24:0); catalysed by Diacylglycerol O-acyltransferase 1 (Dgat1)

## Linked pathways
Glycolysis via Dihydroxyacetone phosphate

## Proteins
Diacylglycerol O-acyltransferase 1 (Dgat1, Q9Z2A7); Glycerol-3-phosphate acyltransferase 1, mitochondrial (Gpam, Q61586); Phosphatidate phosphatase LPIN1 (Lpin1, Q91ZP3); 1-acyl-sn-glycerol-3-phosphate acyltransferase beta (Agpat2, Q8K3K7); Glycerol-3-phosphate dehydrogenase [NAD(+)], cytoplasmic (Gpd1, P13707)

## Metabolites
Coenzyme A; DG(14:1(9Z)/22:5(4Z,7Z,10Z,13Z,16Z)/0:0); Dihydroxyacetone phosphate; Glycerol 3-phosphate; Hydrogen Ion; LPA(14:1(9Z)/0:0); Myristoleoyl-CoA; NAD; NADH; Osbondoyl-CoA; PA(14:1(9Z)/22:5(4Z,7Z,10Z,13Z,16Z)); Phosphate; TG(14:1(9Z)/22:5(4Z,7Z,10Z,13Z,16Z)/24:0); Tetracosanoyl-CoA; Water

## Description
A triglyceride (TG, triacylglycerol, TAG, or triacylglyceride) is an ester derived from glycerol and three fatty acids. Triglycerides are the main constituents of body fat in humans and other animals, as well as vegetable fat. They are also present in the blood to enable the bidirectional transference of adipose fat and blood glucose from the liver, and are a major component of human skin oils (Wikipedia). De novo biosynthesis of triglycerides is also known as the phosphatidic acid pathway, and it is mainly associated with the liver and adipose tissue. All membrane-localized enzymes are coloured dark green in the image. First, dihydroxyacetone phosphate (or glycerone phosphate) from glycolysis is used by the cytosolic enzyme glycerol-3-phosphate dehydrogenase [NAD(+)] to synthesize sn-glycerol 3-phosphate. Second, the mitochondrial outer membrane enzyme glycerol-3-phosphate acyltransferase esterifies an acyl-group to the sn-1 position of sn-glycerol 3-phosphate to form 1-acyl-sn-glycerol 3-phosphate (lysophosphatidic acid or LPA). The next three steps are localized to the endoplasmic reticulum membrane. The enzyme 1-acyl-sn-glycerol-3-phosphate acyltransferase converts LPA into phosphatidic acid (1,2-diacyl-sn-glycerol 3-phosphate) by esterifying an acyl-group to the sn-2 position of the glycerol backbone. Next, magnesium-dependent phosphatidate phosphatase catalyzes the conversion of phosphatidic acid into diacylglycerol. Last, the enzyme diacylglycerol O-acyltransferase synthesizes triacylglycerol from diacylglycerol and a fatty acyl-CoA.

## References
PMID 8944226, PMID 3027100, PMID 3755721, PMID 3015943, PMID 11792863, PMID 11138012, PMID 16141072

Pathway: De Novo Triacylglycerol Biosynthesis TG(14:1(9Z)/22:5(4Z,7Z,10Z,13Z,16Z)/24:0) (SMP0064732, PW065742)